glycolysis II (from fructose 6-phosphate) in an organism or community that the file does not name
Subsystem of filtered-Reactions.tbl (DriesClose/Validation-PaRMMoSaHN), a genome-scale metabolic model of an organism or community that the file does not name. It holds 38 reactions and 14 genes.

- 2-Phospho-D-glycerate <-> H2O + Phosphoenolpyruvate in the cytosol. 2-phospho-D-glycerate hydro-lyase (phosphoenolpyruvate-forming) (EC 4.2.1.11), encoded by EGBHEG_25955. KEGG R00658; MetaNetX MNXR97932.
- H+ + ADP + Phosphoenolpyruvate -> Pyruvate + ATP in the cytosol. ATP:pyruvate 2-O-phosphotransferase (EC 2.7.1.40), encoded by EGBHEG_06850 or EGBHEG_25260. KEGG R00200; MetaNetX MNXR103371.
- H2O + Pyruvate + ATP -> Phosphate + 3 H+ + AMP + Phosphoenolpyruvate in the cytosol. ATP:pyruvate,water phosphotransferase (EC 2.7.9.2), no gene assigned. KEGG R00199; MetaNetX MNXR103140.
- H+ + Phosphoenolpyruvate + GDP -> Pyruvate + GTP in the cytosol. GTP:pyruvate 2-O-phosphotransferase (EC 2.7.1.40), encoded by EGBHEG_06850 or EGBHEG_25260. KEGG R00430; MetaNetX MNXR100460.
- H+ + Phosphoenolpyruvate + CDP -> Pyruvate + CTP in the cytosol. CTP:pyruvate 2-O-phosphotransferase (EC 2.7.1.40), encoded by EGBHEG_06850 or EGBHEG_25260. KEGG R00572; MetaNetX MNXR103373.
- CTP + D-fructose-6-phosphate -> H+ + CDP + D-fructose-1,6-bisphosphate in the cytosol. CTP:D-fructose-6-phosphate 1-phosphotransferase (EC 2.7.1.11), encoded by EGBHEG_06845 or EGBHEG_18480. KEGG R00767; MetaNetX MNXR106674.
- H2O + D-fructose-1,6-bisphosphate -> Phosphate + D-fructose-6-phosphate in the cytosol. D-Fructose-1,6-bisphosphate 1-phosphohydrolase (EC 3.1.3.11), encoded by EGBHEG_03525 or EGBHEG_08660. KEGG R00762; MetaNetX MNXR106670.
- ATP + D-fructose-6-phosphate -> H+ + ADP + D-fructose-1,6-bisphosphate in the cytosol. ATP:D-fructose-6-phosphate 1-phosphotransferase (EC 2.7.1.11), encoded by EGBHEG_06845 or EGBHEG_18480. KEGG R00756; MetaNetX MNXR106666.
- D-fructose-1,6-bisphosphate <-> Glycerone-phosphate + Glyceraldehyde3-phosphate in the cytosol. D-fructose-1,6-bisphosphate D-glyceraldehyde-3-phosphate-lyase (glycerone-phosphate-forming) (EC 4.1.2.13, 4.1.2.7), encoded by EGBHEG_00765. KEGG R01068; MetaNetX MNXR99459.
- Glyceraldehyde3-phosphate <-> Glycerone-phosphate in the cytosol. D-glyceraldehyde-3-phosphate aldose-ketose-isomerase (EC 5.3.1.1), encoded by EGBHEG_07860 or EGBHEG_25940. KEGG R01015; MetaNetX MNXR104918.
- Sedoheptulose 1,7-bisphosphate <-> Glycerone-phosphate + D-Erythrose4-phosphate in the cytosol. Sedoheptulose 1,7-bisphosphate D-glyceraldehyde-3-phosphate-lyase (EC 4.1.2.13, 4.1.2.7), encoded by EGBHEG_00765. KEGG R01829; MetaNetX MNXR99461.
- D-fructose-1-phosphate <-> Glycerone-phosphate + D-Glyceraldehyde in the cytosol. D-Fructose 1-phosphate D-glyceraldehyde-3-phosphate-lyase (EC 4.1.2.13, 4.1.2.7), encoded by EGBHEG_00765. KEGG R02568; MetaNetX MNXR99460.
- 1,6-di-O-phosphonato-beta-D-fructofuranose <-> Glycerone-phosphate + Glyceraldehyde3-phosphate in the cytosol. beta-D-fructose-1,6-bisphosphate D-glyceraldehyde-3-phosphate-lyase (glycerone-phosphate-forming) (EC 4.1.2.13, 4.1.2.7), encoded by EGBHEG_00765.
- Phosphate + NAD + Glyceraldehyde3-phosphate <-> H+ + NADH + 1,3-Bisphospho-D-glycerate in the cytosol. D-Glyceraldehyde-3-phosphate:NAD+ oxidoreductase(phosphorylating) (EC 1.2.1.12), encoded by EGBHEG_25930. KEGG R01061; MetaNetX MNXR100040.
- ATP + 3-Phosphoglycerate <-> ADP + 1,3-Bisphospho-D-glycerate in the cytosol. ATP:3-phospho-D-glycerate 1-phosphotransferase (EC 2.7.2.3), encoded by EGBHEG_25935. KEGG R01512; MetaNetX MNXR102538.
- UTP + D-fructose-6-phosphate -> H+ + UDP + D-fructose-1,6-bisphosphate in the cytosol. UTP:D-fructose-6-phosphate 1-phosphotransferase (EC 2.7.1.11), encoded by EGBHEG_06845 or EGBHEG_18480. KEGG R00769; MetaNetX MNXR106676.
- ITP + D-fructose-6-phosphate -> H+ + IDP + D-fructose-1,6-bisphosphate in the cytosol. ITP:D-fructose-6-phosphate 1-phosphotransferase (EC 2.7.1.11), encoded by EGBHEG_06845 or EGBHEG_18480. KEGG R00770; MetaNetX MNXR106677.
- H+ + Phosphoenolpyruvate + IDP -> Pyruvate + ITP in the cytosol. ITP:pyruvate 2-O-phosphotransferase (EC 2.7.1.40), encoded by EGBHEG_06850 or EGBHEG_25260. KEGG R00724; MetaNetX MNXR103374.
- ITP + Sedoheptulose7-phosphate -> H+ + IDP + Sedoheptulose 1,7-bisphosphate in the cytosol. ITP:Sedoheptulose 7-phosphate 1-phosphotransferase (EC 2.7.1.11), encoded by EGBHEG_06845 or EGBHEG_18480.
- ITP + D-Tagatose 6-phosphate -> H+ + IDP + D-Tagatose 1,6-biphosphate in the cytosol. ITP:D-Tagatose 6-phosphate 1-phosphotransferase (EC 2.7.1.11), encoded by EGBHEG_06845 or EGBHEG_18480. KEGG R03239; MetaNetX MNXR108041.
- ITP + 6-O-phosphonato-beta-D-fructofuranose -> H+ + IDP + 1,6-di-O-phosphonato-beta-D-fructofuranose in the cytosol. ITP:D-fructose-6-phosphate 1-phosphotransferase (EC 2.7.1.11), encoded by EGBHEG_06845 or EGBHEG_18480.
- H2O + 1,6-di-O-phosphonato-beta-D-fructofuranose -> Phosphate + 6-O-phosphonato-beta-D-fructofuranose in the cytosol. beta-D-Fructose 1,6-bisphosphate 1-phosphohydrolase (EC 3.1.3.11), encoded by EGBHEG_03525 or EGBHEG_08660.
- CTP + 6-O-phosphonato-beta-D-fructofuranose -> H+ + CDP + 1,6-di-O-phosphonato-beta-D-fructofuranose in the cytosol. CTP:D-fructose-6-phosphate 1-phosphotransferase (EC 2.7.1.11), encoded by EGBHEG_06845 or EGBHEG_18480.
- H2O + 1,6-di-O-phosphonato-beta-D-fructofuranose -> Phosphate + D-fructose-6-phosphate in the cytosol. Fructose-bisphosphatase (EC 3.1.3.11), encoded by EGBHEG_03525 or EGBHEG_08660.
- UTP + 6-O-phosphonato-beta-D-fructofuranose -> H+ + UDP + 1,6-di-O-phosphonato-beta-D-fructofuranose in the cytosol. UTP:D-fructose-6-phosphate 1-phosphotransferase (EC 2.7.1.11), encoded by EGBHEG_06845 or EGBHEG_18480.
- ATP + 6-O-phosphonato-beta-D-fructofuranose -> H+ + ADP + 1,6-di-O-phosphonato-beta-D-fructofuranose in the cytosol. ATP:D-fructose-6-phosphate 1-phosphotransferase (EC 2.7.1.11), encoded by EGBHEG_06845 or EGBHEG_18480.
- CTP + Sedoheptulose7-phosphate -> H+ + CDP + Sedoheptulose 1,7-bisphosphate in the cytosol. CTP:Sedoheptulose 7-phosphate 1-phosphotransferase (EC 2.7.1.11), encoded by EGBHEG_06845 or EGBHEG_18480.
- CTP + D-Tagatose 6-phosphate -> H+ + CDP + D-Tagatose 1,6-biphosphate in the cytosol. CTP:D-Tagatose 6-phosphate 1-phosphotransferase (EC 2.7.1.11), encoded by EGBHEG_06845 or EGBHEG_18480. KEGG R03237; MetaNetX MNXR108039.
- H+ + UDP + Phosphoenolpyruvate -> Pyruvate + UTP in the cytosol. UTP:pyruvate 2-O-phosphotransferase (EC 2.7.1.40), encoded by EGBHEG_06850 or EGBHEG_25260. KEGG R00659; MetaNetX MNXR103372.
- UTP + Sedoheptulose7-phosphate -> H+ + UDP + Sedoheptulose 1,7-bisphosphate in the cytosol. UTP:Sedoheptulose 7-phosphate 1-phosphotransferase (EC 2.7.1.11), encoded by EGBHEG_06845 or EGBHEG_18480.
- UTP + D-Tagatose 6-phosphate -> H+ + UDP + D-Tagatose 1,6-biphosphate in the cytosol. UTP:D-Tagatose 6-phosphate 1-phosphotransferase (EC 2.7.1.11), encoded by EGBHEG_06845 or EGBHEG_18480. KEGG R03238; MetaNetX MNXR108040.
- H+ + Phosphoenolpyruvate + dADP -> Pyruvate + dATP in the cytosol. dATP:pyruvate 2-O-phosphotransferase (EC 2.7.1.40), encoded by EGBHEG_06850 or EGBHEG_25260. KEGG R01138; MetaNetX MNXR97145.
- H+ + Phosphoenolpyruvate + dGDP -> Pyruvate + dGTP in the cytosol. dGTP:pyruvate 2-O-phosphotransferase (EC 2.7.1.40), encoded by EGBHEG_06850 or EGBHEG_25260. KEGG R01858; MetaNetX MNXR95613.
- H+ + Phosphoenolpyruvate + NDP -> Pyruvate + NTP in the cytosol. NTP:pyruvate O2-phosphotransferase (EC 2.7.1.40), encoded by EGBHEG_06850 or EGBHEG_25260. KEGG R02320; MetaNetX MNXR107441.
- 2-Phospho-D-glycerate <-> 3-Phosphoglycerate in the cytosol. 2-Phospho-D-glycerate 2,3-phosphomutase (EC 5.4.2.12), encoded by EGBHEG_25945. KEGG R01518; MetaNetX MNXR102547.
- ATP + Sedoheptulose7-phosphate -> H+ + ADP + Sedoheptulose 1,7-bisphosphate in the cytosol. ATP:Sedoheptulose 7-phosphate 1-phosphotransferase (EC 2.7.1.11), encoded by EGBHEG_06845 or EGBHEG_18480. KEGG R01843; MetaNetX MNXR102510.
- ATP + D-Tagatose 6-phosphate -> H+ + ADP + D-Tagatose 1,6-biphosphate in the cytosol. ATP:D-tagatose-6-phosphate 1-phosphotransferase (EC 2.7.1.11), encoded by EGBHEG_00460 or EGBHEG_06845 or EGBHEG_18480. KEGG R03236; MetaNetX MNXR102509.
- 3-Phospho-D-erythronate <-> H2O + Phosphoenol-4-deoxy-3-tetrulosonate in the cytosol. 3-Phospho-D-erythronate hydro-lyase (EC 4.2.1.11), encoded by EGBHEG_25955. KEGG R04206; MetaNetX MNXR108733.